Mycobacterium tuberculosis H37Rv.seed (wupeng1998/PEAR): Valine, leucine and isoleucine degradation
Organism: Mycobacterium tuberculosis
23 reactions and 38 genes.
The model file names no subsystems; reactions are grouped by the subsystem or pathway that their identifiers have in BiGG, VMH, KEGG or MetaCyc, so a group may be only a fragment of its pathway.

reaction | equation | compartment | EC | gene rule | PMID
Propanoyl-CoA:carbon-dioxide ligase (ADP-forming) | ATP + Propionyl-CoA + H2CO3 → ADP + Phosphate + H+ + D-methylmalonyl-CoA | cytosol | 6.4.1.3 | NP_216763.1 or NP_217797.1 or NP_218316.2 | -
Methylmalonyl-CoA epimerase | L-methylmalonyl-CoA ⇌ D-methylmalonyl-CoA | cytosol | 5.1.99.1 | YP_177643.1 | -
(2S,3S)-3-hydroxy-2-methylbutanoyl-CoA:NAD+ oxidoreductase | NAD + 2-methyl-3-hydroxy-butyryl-CoA ⇌ NADH + H+ + 2-Methylacetoacetyl-CoA | cytosol | 1.1.1.178, 1.1.1.35 | NP_215375.1 and (NP_214982.1 or NP_215375.1) | -
acetyl-CoA:propanoyl-CoA 2-C-acetyltransferase | Acetyl-CoA + Propionyl-CoA ⇌ CoA + 2-Methylacetoacetyl-CoA | cytosol | 2.3.1.16, 2.3.1.9 | NP_215429.1 or NP_218063.1 or NP_215590.1 or NP_217306.3 or NP_214757.1 or NP_215839.1 | -
2-methylpropanoyl-CoA:enzyme N6-(dihydrolipoyl)lysine S-(2-methylpropanoyl)transferase | Dihydrolipoamide + Isobutyryl-CoA ⇌ CoA + S-(2-Methylpropionyl)-dihydrolipoamide | cytosol | 2.3.1.168 | NP_217011.1 | -
rxn07431 | Lipoamide + 2-Methyl-1-hydroxypropyl-TPP ⇌ TPP + S-(2-Methylpropionyl)-dihydrolipoamide | cytosol | 1.2.4.4 | NP_217012.1 and NP_217013.1 | -
rxn07434 | TPP + H+ + 3MOP → CO2 + 2-Methyl-1-hydroxybutyl-TPP | cytosol | 1.2.4.4 | NP_217012.1 and NP_217013.1 | -
rxn07435 | Lipoamide + 2-Methyl-1-hydroxybutyl-TPP ⇌ TPP + S-(2-Methylbutanoyl)-dihydrolipoamide-E | cytosol | 1.2.4.4 | NP_217012.1 and NP_217013.1 | -
rxn07433 | Lipoamide + 3-Methyl-1-hydroxybutyl-TPP ⇌ TPP + S-(3-Methylbutanoyl)-dihydrolipoamide-E | cytosol | 1.2.4.4 | NP_217012.1 and NP_217013.1 | -
rxn07430 | TPP + H+ + 3-Methyl-2-oxobutanoate → CO2 + 2-Methyl-1-hydroxypropyl-TPP | cytosol | 1.2.4.4 | NP_217012.1 and NP_217013.1 | -
rxn07432 | TPP + H+ + 4MOP → CO2 + 3-Methyl-1-hydroxybutyl-TPP | cytosol | 1.2.4.4 | NP_217012.1 and NP_217013.1 | -
3-methylbutanoyl-CoA:enzyme N6-(dihydrolipoyl)lysine S-(3-methylbutanoyl)transferase | Dihydrolipoamide + Isovaleryl-CoA ⇌ CoA + S-(3-Methylbutanoyl)-dihydrolipoamide-E | cytosol | 2.3.1.168 | NP_217011.1 | -
(S)-2-methylbutanoyl-CoA:enzyme N6-(dihydrolipoyl)lysine S-(2-methylbutanoyl)transferase | Dihydrolipoamide + 2-Methylbutyryl-CoA ⇌ CoA + S-(2-Methylbutanoyl)-dihydrolipoamide-E | cytosol | 2.3.1.168 | NP_217011.1 | -
L-Isoleucine:2-oxoglutarate aminotransferase | 2-Oxoglutarate + L-Isoleucine ⇌ L-Glutamate + 3MOP | cytosol | 2.6.1.42 | NP_216726.1 | -
L-Valine:2-oxoglutarate aminotransferase | 2-Oxoglutarate + L-Valine ⇌ L-Glutamate + 3-Methyl-2-oxobutanoate | cytosol | 2.6.1.42, 2.6.1.6 | NP_216726.1 | -
L-Leucine:2-oxoglutarate aminotransferase | 2-Oxoglutarate + L-Leucine ⇌ L-Glutamate + 4MOP | cytosol | 2.6.1.42, 2.6.1.6, 2.6.1.67 | NP_216726.1 | -
(S)-3-Hydroxyisobutyryl-CoA hydro-lyase | H2O + Methacrylyl-CoA ⇌ (S)-3-Hydroxyisobutyryl-CoA | cytosol | 4.2.1.17 | NP_215658.1 or YP_177745.1 or NP_215657.1 or NP_214736.1 or NP_215988.1 or NP_216451.1 or NP_217195.1 or NP_217347.1 or NP_215420.1 or NP_217002.1 or NP_217555.1 or NP_218033.1 or NP_217890.1 or NP_214970.1 | -
(S)-3-Hydroxyisobutyryl-CoA hydrolase | H2O + (S)-3-Hydroxyisobutyryl-CoA → CoA + H+ + 3-Hydroxyisobutyrate | cytosol | 3.1.2.4 | NP_215587.1 | -
(2S,3S)-3-Hydroxy-2-methylbutanoyl-CoA hydro-liase | 2-methyl-3-hydroxy-butyryl-CoA ⇌ H2O + Tiglyl-CoA | cytosol | 4.2.1.17 | NP_215658.1 or YP_177745.1 or NP_215657.1 or NP_214736.1 or NP_215988.1 or NP_216451.1 or NP_217195.1 or NP_217347.1 or NP_215420.1 or NP_217002.1 or NP_217555.1 or NP_218033.1 or NP_217890.1 or NP_214970.1 or NP_215375.1 | -
3-Methylbutanoyl-CoA:(acceptor) 2,3-oxidoreductase | FADH2 + Dimethylacryloyl-CoA → FAD + H+ + Isovaleryl-CoA | cytosol | 1.3.8.4, 1.3.99.10, 1.3.99.3 | NP_217016.1 | -
L-Alanine:3-oxopropanoate aminotransferase | L-Alanine + 3-Oxo-2-methylpropanoate ⇌ Pyruvate + L-3-Amino-isobutyrate | cytosol | 2.6.1.18 | NP_217846.3 | -
(R)-Methylmalonyl-CoA CoA-carbonylmutase | L-methylmalonyl-CoA ⇌ Succinyl-CoA | cytosol | 5.4.99.2 | NP_216008.1 or NP_216009.1 or YP_177646.1 | -
3-Methylcrotonoyl-CoA:carbon-dioxide ligase (ADP-forming) | ATP + H2CO3 + Dimethylacryloyl-CoA → ADP + Phosphate + H+ + 3-Methylglutaconyl-CoA | cytosol | 6.4.1.4 | NP_217018.1 or NP_217017.1 | -